Metabolic pathways - Capnocytophaga sp. oral taxon 323 (part 4 of 4)
KEGG pathway col01100
Organism: Capnocytophaga sp. oral taxon 323 (Prokaryotes > Bacteria > Bacteroidota > Capnocytophaga)
The steps and any description are KEGG's general ones. This genome's genes are matched to them by orthology.

[Further reactions]
* CMP <=> Cytidine. GTP + Cytidine <=> GDP + CMP (R00517, EC 2.7.1.48). Catalysed by uridine kinase: AM608_02550.
* CMP <=> Cytidine. dATP + Cytidine <=> dADP + CMP (R01548). Catalysed by uridine kinase: AM608_02550.
* CMP <=> Cytidine. dGTP + Cytidine <=> dGDP + CMP (R02091). Catalysed by uridine kinase: AM608_02550.
* CMP <=> Cytidine. dCTP + Cytidine <=> dCDP + CMP (R02371). Catalysed by uridine kinase: AM608_02550.
* CMP <=> Cytidine. dUTP + Cytidine <=> dUDP + CMP (R02372). Catalysed by uridine kinase: AM608_02550.
* CDP <=> CMP. ATP + CMP <=> ADP + CDP (R00512, EC 2.7.4.25). Catalysed by CMP/dCMP kinase: AM608_10690.
* dUMP <=> dCMP. dCMP + H2O <=> dUMP + Ammonia (R01663, EC 3.5.4.12). Catalysed by dCMP deaminase: AM608_10510.
* dUTP <=> UTP. UTP + Formate <=> dUTP + CO2 + H2O (R11635, EC 1.1.98.6). Catalysed by ribonucleoside-triphosphate reductase (formate): AM608_06685.
* CTP <=> dCTP. CTP + Formate <=> dCTP + CO2 + H2O (R11636, EC 1.1.98.6). Catalysed by ribonucleoside-triphosphate reductase (formate): AM608_06685.
* L-Serine <=> Dehydroalanine. L-Serine <=> Dehydroalanine + H2O (R00590, EC 4.3.1.17). Catalysed by L-serine dehydratase: AM608_03075.
* L-Serine <=> L-Cysteine. L-Serine + Hydrogen sulfide <=> L-Cysteine + H2O (R00891, EC 4.2.1.22). Catalysed by cystathionine beta-synthase: AM608_01635.
* L-Serine <=> 5,10-Methylenetetrahydromethanopterin. L-Serine + 5,6,7,8-Tetrahydromethanopterin <=> 5,10-Methylenetetrahydromethanopterin + Glycine + H2O (R09099, EC 2.1.2.1). Catalysed by glycine hydroxymethyltransferase: glyA.
* N-Acetyl-D-glucosamine <=> N-Acetyl-D-mannosamine (R01207, EC 5.1.3.8). Catalysed by N-acylglucosamine 2-epimerase: AM608_02865.
* Chitobiose <=> N-Acetyl-D-glucosamine. Chitobiose + H2O <=> 2 N-Acetyl-D-glucosamine (R00022, EC 3.2.1.52). Catalysed by beta-N-acetylhexosaminidase: AM608_11045; hexosaminidase: AM608_03905, AM608_04540, AM608_09115, AM608_10385.
* Uroporphyrinogen I <=> Coproporphyrinogen I. Uroporphyrinogen I <=> Coproporphyrinogen I + 4 CO2 (R04972, EC 4.1.1.37). Catalysed by uroporphyrinogen decarboxylase: hemE.
* UMP <=> UTP. UTP + H2O <=> UMP + Diphosphate (R00662, EC 3.6.1.-). Catalysed by nucleoside triphosphate pyrophosphatase: AM608_10650.
* UMP <=> Uridine. UMP + H2O <=> Uridine + Orthophosphate (R00963, EC 3.1.3.5). Catalysed by 5'-nucleotidase: AM608_01445; 5'/3'-nucleotidase: AM608_10390.
* UMP <=> Uracil. UMP + Diphosphate <=> Uracil + 5-Phospho-alpha-D-ribose 1-diphosphate (R00966, EC 2.4.2.9). Catalysed by uracil phosphoribosyltransferase: AM608_03140; pyrimidine operon attenuation protein / uracil phosphoribosyltransferase: AM608_04365, AM608_09165.
* UMP <=> Uridine. UTP + Uridine <=> UDP + UMP (R00967). Catalysed by uridine kinase: AM608_02550.
* UMP <=> Uridine. GTP + Uridine <=> GDP + UMP (R00968, EC 2.7.1.48). Catalysed by uridine kinase: AM608_02550.
* UMP <=> Uridine. ITP + Uridine <=> IDP + UMP (R00970). Catalysed by uridine kinase: AM608_02550.
* UMP <=> Uridine. dGTP + Uridine <=> dGDP + UMP (R01880). Catalysed by uridine kinase: AM608_02550.
* UMP <=> Uridine. dTTP + Uridine <=> dTDP + UMP (R02097). Catalysed by uridine kinase: AM608_02550.
* UMP <=> Uridine. dCTP + Uridine <=> dCDP + UMP (R02327). Catalysed by uridine kinase: AM608_02550.
* UMP <=> Uridine. dUTP + Uridine <=> dUDP + UMP (R02332). Catalysed by uridine kinase: AM608_02550.
* Riboflavin <=> FMN. FMN + H2O <=> Riboflavin + Orthophosphate (R00548, EC 3.1.3.2). Catalysed by acid phosphatase (class A): AM608_07415.
* Thiamin diphosphate <=> Thiamin monophosphate. Thiamin diphosphate + H2O <=> Thiamin monophosphate + Orthophosphate (R00615, EC 3.6.1.-). Catalysed by ribosome biogenesis GTPase / thiamine phosphate phosphatase: AM608_05315.
* Thiamin diphosphate <=> Thiamin triphosphate. Thiamin diphosphate + ADP <=> Thiamin triphosphate + AMP (R11319, EC 2.7.4.3). Catalysed by adenylate kinase: AM608_06240.
* 2-Polyprenyl-6-methoxy-1,4-benzoquinone <=> 2-Polyprenyl-3-methyl-6-methoxy-1,4-benzoquinone. 2-Polyprenyl-6-methoxy-1,4-benzoquinone + S-Adenosyl-L-methionine <=> 2-Polyprenyl-3-methyl-6-methoxy-1,4-benzoquinone + S-Adenosyl-L-homocysteine (R08774). Catalysed by demethylmenaquinone methyltransferase / 2-methoxy-6-polyprenyl-1,4-benzoquinol methylase: AM608_01210.
* Links Ubiquinol and Ubiquinone. 2 Ubiquinol + Oxygen + 4 H+ <=> 2 Ubiquinone + 2 H2O + 4 H+ (R11325, EC 7.1.1.7). Catalysed by cytochrome bd ubiquinol oxidase subunit I: ubiquinol; cytochrome bd ubiquinol oxidase subunit II: oxidase.
* L-Homocysteine <=> Hydrogen sulfide. L-Homocysteine + H2O <=> Hydrogen sulfide + Ammonia + 2-Oxobutanoate (R01283, EC 4.4.1.2). Catalysed by cystathionine gamma-lyase / homocysteine desulfhydrase: AM608_00910.
* meso-2,6-Diaminoheptanedioate <=> UDP-N-acetylmuramoyl-L-alanyl-gamma-D-glutamyl-meso-2,6-diaminopimelate. ATP + UDP-N-acetylmuramoyl-L-alanyl-D-glutamate + meso-2,6-Diaminoheptanedioate <=> ADP + Orthophosphate + UDP-N-acetylmuramoyl-L-alanyl-gamma-D-glutamyl-meso-2,6-diaminopimelate (R02788, EC 6.3.2.13). Catalysed by UDP-N-acetylmuramoyl-L-alanyl-D-glutamate--2,6-diaminopimelate ligase: AM608_00395.
* UDP-N-acetylmuramoyl-L-alanyl-gamma-D-glutamyl-meso-2,6-diaminopimelate <=> UDP-N-acetylmuramoyl-L-alanyl-D-glutamyl-6-carboxy-L-lysyl-D-alanyl-D-alanine. ATP + UDP-N-acetylmuramoyl-L-alanyl-gamma-D-glutamyl-meso-2,6-diaminopimelate + D-Alanyl-D-alanine <=> ADP + Orthophosphate + UDP-N-acetylmuramoyl-L-alanyl-D-glutamyl-6-carboxy-L-lysyl-D-alanyl-D-alanine (R04617, EC 6.3.2.10). Catalysed by UDP-N-acetylmuramoyl-tripeptide--D-alanyl-D-alanine ligase: AM608_07085.
* UDP-N-acetylmuramoyl-L-alanyl-D-glutamyl-6-carboxy-L-lysyl-D-alanyl-D-alanine <=> Undecaprenyl-diphospho-N-acetylmuramoyl-L-alanyl-D-glutamyl-meso-2,6-diaminopimeloyl-D-alanyl-D-alanine. UDP-N-acetylmuramoyl-L-alanyl-D-glutamyl-6-carboxy-L-lysyl-D-alanyl-D-alanine + di-trans,poly-cis-Undecaprenyl phosphate <=> UMP + Undecaprenyl-diphospho-N-acetylmuramoyl-L-alanyl-D-glutamyl-meso-2,6-diaminopimeloyl-D-alanyl-D-alanine (R05630, EC 2.7.8.13). Catalysed by phospho-N-acetylmuramoyl-pentapeptide-transferase: AM608_04020.
* Undecaprenyl-diphospho-N-acetylmuramoyl-L-alanyl-D-glutamyl-meso-2,6-diaminopimeloyl-D-alanyl-D-alanine <=> Undecaprenyl-diphospho-N-acetylmuramoyl-(N-acetylglucosamine)-L-alanyl-D-glutamyl-meso-2,6-diaminopimeloyl-D-alanyl-D-alanine. Undecaprenyl-diphospho-N-acetylmuramoyl-L-alanyl-D-glutamyl-meso-2,6-diaminopimeloyl-D-alanyl-D-alanine + UDP-N-acetyl-alpha-D-glucosamine <=> Undecaprenyl-diphospho-N-acetylmuramoyl-(N-acetylglucosamine)-L-alanyl-D-glutamyl-meso-2,6-diaminopimeloyl-D-alanyl-D-alanine + UDP (R05032, EC 2.4.1.227). Catalysed by UDP-N-acetylglucosamine--N-acetylmuramyl-(pentapeptide) pyrophosphoryl-undecaprenol N-acetylglucosamine transferase: AM608_03010.
* Sucrose <=> D-Glucose + D-Fructose. Sucrose + H2O <=> D-Fructose + D-Glucose (R00801, EC 3.2.1.26). Catalysed by beta-fructofuranosidase: AM608_04680.
* Cellobiose <=> D-Glucose. Cellobiose + H2O <=> 2 D-Glucose (R00306, EC 3.2.1.21). Catalysed by beta-glucosidase: AM608_05750, AM608_08690, AM608_09525.
* Cellulose <=> Cellodextrin. Cellulose + H2O <=> Cellulose + Cellodextrin (R11307, EC 3.2.1.4). Catalysed by endoglucanase: AM608_03185, AM608_03190, AM608_06090.
* Cellodextrin <=> Cellobiose. Cellodextrin + (n-2) H2O <=> (n-2) D-Glucose + Cellobiose (R02887, EC 3.2.1.21). Catalysed by beta-glucosidase: AM608_05750, AM608_08690, AM608_09525.
* Cellodextrin <=> Cellobiose (R11308, EC 3.2.1.4). Catalysed by endoglucanase: AM608_03185, AM608_03190, AM608_06090.
* beta-D-Glucoside <=> D-Glucose. beta-D-Glucoside + H2O <=> D-Glucose + ROH (R03527, EC 3.2.1.21). Catalysed by beta-glucosidase: AM608_05750, AM608_08690, AM608_09525.
* Nicotinate D-ribonucleotide <=> Nicotinate. Nicotinate D-ribonucleotide + Diphosphate + ADP + Orthophosphate <=> Nicotinate + 5-Phospho-alpha-D-ribose 1-diphosphate + ATP + H2O + H+ (R01724, EC 6.3.4.21). Catalysed by nicotinate phosphoribosyltransferase: AM608_05255.
* Nicotinate <=> Nicotinamide. Nicotinamide + H2O <=> Nicotinate + Ammonia (R01268, EC 3.5.1.19). Catalysed by nicotinamidase/pyrazinamidase: AM608_02785.
* Nicotinate D-ribonucleotide <=> Nicotinate D-ribonucleoside. Nicotinate D-ribonucleotide + H2O <=> Nicotinate D-ribonucleoside + Orthophosphate (R03346, EC 3.1.3.5). Catalysed by 5'-nucleotidase: AM608_01445; 5'/3'-nucleotidase: AM608_10390.
* Nicotinate D-ribonucleoside <=> Nicotinate. Nicotinate D-ribonucleoside + Orthophosphate <=> Nicotinate + alpha-D-Ribose 1-phosphate + H+ (R02295, EC 2.4.2.1). Catalysed by purine-nucleoside phosphorylase: AM608_02210.
* NAD+ <=> NADP+. ATP + NAD+ <=> ADP + NADP+ (R00104, EC 2.7.1.23). Catalysed by NAD+ kinase: ppnK (AM608_06975).
* NAD+ <=> Nicotinamide. NAD+ + Histone N6-acetyl-L-lysine + H2O <=> Nicotinamide + Histone-L-lysine + O-Acetyl-ADP-ribose + H+ (R10633, EC 2.3.1.286). Catalysed by NAD-dependent protein deacetylase/lipoamidase: AM608_02350.
* NAD+ <=> Nicotinamide. NAD+ + Protein N6-acetyl-L-lysine + H2O <=> Nicotinamide + Protein lysine + O-Acetyl-ADP-ribose + H+ (R10634, EC 2.3.1.286). Catalysed by NAD-dependent protein deacetylase/lipoamidase: AM608_02350.
* dGDP <=> dGTP. dGTP + Pyruvate <=> dGDP + Phosphoenolpyruvate (R01858, EC 2.7.1.40). Catalysed by pyruvate kinase: AM608_08170.
* dGDP <=> dGMP. ATP + dGMP <=> ADP + dGDP (R02090, EC 2.7.4.8). Catalysed by guanylate kinase: AM608_03345.
* dCDP <=> dCMP. ATP + dCMP <=> ADP + dCDP (R01665, EC 2.7.4.25). Catalysed by CMP/dCMP kinase: AM608_10690.
* L-Alanine <=> Pyruvate. L-Alanine + NAD+ + H2O <=> Pyruvate + Ammonia + NADH + H+ (R00396, EC 1.4.1.1). Catalysed by alanine dehydrogenase: AM608_02225.
* L-Alanine <=> D-Alanine (R00401, EC 5.1.1.1). Catalysed by alanine racemase: AM608_03650.
* Pyridoxal phosphate <=> Pyridoxamine phosphate. Pyridoxamine phosphate + H2O + Oxygen <=> Pyridoxal phosphate + Ammonia + Hydrogen peroxide (R00277, EC 1.4.3.5). Catalysed by pyridoxamine 5'-phosphate oxidase: AM608_05605.
* O-Phospho-L-serine <=> L-Cysteine. O-Phospho-L-serine + Hydrogen sulfide <=> L-Cysteine + Orthophosphate (R07274, EC 2.5.1.47). Catalysed by cysteine synthase: AM608_01600.
* Thymidine <=> dTMP. ATP + Thymidine <=> ADP + dTMP (R01567, EC 2.7.1.21). Catalysed by thymidine kinase: AM608_10290.
* dTTP <=> dTMP. dTTP + H2O <=> dTMP + Diphosphate (R11323, EC 3.6.1.-). Catalysed by nucleoside triphosphate pyrophosphatase: AM608_10650.
* Thymidine <=> dTMP. dTMP + H2O <=> Thymidine + Orthophosphate (R01569, EC 3.1.3.5). Catalysed by 5'-nucleotidase: AM608_01445; 5'/3'-nucleotidase: AM608_10390.
* 7,8-Diaminononanoate <=> 8-Amino-7-(carboxyamino)nonanoate. 7,8-Diaminononanoate + CO2 <=> 8-Amino-7-(carboxyamino)nonanoate (R12933, EC 6.3.3.3). Catalysed by dethiobiotin synthetase: AM608_00935.
* Biotin <=> Biotinyl-5'-AMP. ATP + Biotin <=> Diphosphate + Biotinyl-5'-AMP (R01074, EC 6.3.4.15). Catalysed by BirA family transcriptional regulator, biotin operon repressor / biotin---[acetyl-CoA-carboxylase] ligase: AM608_01955.
* Biotinyl-5'-AMP <=> Holo-[carboxylase]. Biotinyl-5'-AMP + Apo-[carboxylase] <=> AMP + Holo-[carboxylase] (R05145, EC 6.3.4.15). Catalysed by BirA family transcriptional regulator, biotin operon repressor / biotin---[acetyl-CoA-carboxylase] ligase: AM608_01955.
* HCO3- <=> CO2. HCO3- + H+ <=> CO2 + H2O (R10092, EC 4.2.1.1). Catalysed by carbonic anhydrase: AM608_09535.
* Starch <=> alpha-D-Glucose. Starch + H2O <=> D-Glucose + Starch (R01790, EC 3.2.1.3). Catalysed by glucan 1,4-alpha-glucosidase: AM608_06705, AM608_07870.
* Starch <=> Dextrin. Starch <=> Dextrin + Maltose (R02112, EC 3.2.1.1). Catalysed by alpha-amylase: AM608_06725; alpha-amylase: AM608_08540.
* Maltodextrin <=> Maltose. Maltodextrin + H2O <=> Maltose (R11262, EC 3.2.1.1). Catalysed by alpha-amylase: AM608_06725; alpha-amylase: AM608_08540.
* Maltose <=> D-Glucose. Maltose + Orthophosphate <=> D-Glucose + beta-D-Glucose 1-phosphate (R01555, EC 2.4.1.8). Catalysed by maltose phosphorylase: AM608_07745.
* Tetrahydrobiopterin <=> 7,8-Dihydrobiopterin. Tetrahydrobiopterin + NADP+ <=> 7,8-Dihydrobiopterin + NADPH + H+ (R11765, EC 1.5.1.3). Catalysed by dihydrofolate reductase: AM608_06255.
* Naringenin <=> Naringenin 7-O-beta-D-glucoside. Naringenin 7-O-beta-D-glucoside + H2O <=> Naringenin + beta-D-Glucose (R13081, EC 3.2.1.21). Catalysed by beta-glucosidase: AM608_05750, AM608_08690, AM608_09525.
* N-Acetylneuraminate <=> N-Acetyl-D-mannosamine. N-Acetylneuraminate <=> N-Acetyl-D-mannosamine + Pyruvate (R01811, EC 4.1.3.3). Catalysed by N-acetylneuraminate lyase: AM608_02850.
* (S)-4-Hydroxymandelonitrile <=> Dhurrin. Dhurrin + H2O <=> (S)-4-Hydroxymandelonitrile + beta-D-Glucose (R10035, EC 3.2.1.21). Catalysed by beta-glucosidase: AM608_05750, AM608_08690, AM608_09525.
* N-Acylsphingosine <=> Glucosylceramide. Glucosylceramide + H2O <=> D-Glucose + N-Acylsphingosine (R01498, EC 3.2.1.45). Catalysed by glucosylceramidase: AM608_05740.
* Galactosylceramide <=> GM4. Galactosylceramide + N-Acetylneuraminate <=> GM4 + H2O (R04018, EC 3.2.1.18). Catalysed by sialidase-1: AM608_03550.
* Propanoate <=> Propanoyl phosphate. ATP + Propanoate <=> ADP + Propanoyl phosphate (R01353, EC 2.7.2.1). Catalysed by acetate kinase: AM608_01860.
* D-Tagatose 6-phosphate <=> D-Tagatose 1,6-bisphosphate. D-Tagatose 6-phosphate + ATP <=> D-Tagatose 1,6-bisphosphate + ADP (R03236, EC 2.7.1.11). Catalysed by 6-phosphofructokinase 1: AM608_00515.
* D-Tagatose 6-phosphate <=> D-Tagatose 1,6-bisphosphate. CTP + D-Tagatose 6-phosphate <=> CDP + D-Tagatose 1,6-bisphosphate (R03237, EC 2.7.1.11). Catalysed by 6-phosphofructokinase 1: AM608_00515.
* D-Tagatose 6-phosphate <=> D-Tagatose 1,6-bisphosphate. UTP + D-Tagatose 6-phosphate <=> UDP + D-Tagatose 1,6-bisphosphate (R03238, EC 2.7.1.11). Catalysed by 6-phosphofructokinase 1: AM608_00515.
* D-Tagatose 6-phosphate <=> D-Tagatose 1,6-bisphosphate. ITP + D-Tagatose 6-phosphate <=> IDP + D-Tagatose 1,6-bisphosphate (R03239, EC 2.7.1.11). Catalysed by 6-phosphofructokinase 1: AM608_00515.
* Putrescine <=> N-Acetylputrescine. Acetyl-CoA + Putrescine <=> CoA + N-Acetylputrescine (R01154, EC 2.3.1.57). Catalysed by diamine N-acetyltransferase: AM608_00475.
* L-Glutamate 5-semialdehyde <=> L-Glutamate. L-Glutamate 5-semialdehyde + NAD+ + H2O <=> L-Glutamate + NADH + H+ (R00245, EC 1.2.1.88). Catalysed by 1-pyrroline-5-carboxylate dehydrogenase: AM608_00245.
* 3'-Phosphoadenylyl sulfate <=> Adenylyl sulfate. 3'-Phosphoadenylyl sulfate + H2O <=> Adenylyl sulfate + Orthophosphate (R00508, EC 3.1.3.7). Catalysed by bifunctional oligoribonuclease and PAP phosphatase NrnA: AM608_01770.
* Lactose <=> alpha-D-Glucose + D-Galactose. Lactose + H2O <=> alpha-D-Glucose + D-Galactose (R01678, EC 3.2.1.23). Catalysed by beta-galactosidase: AM608_01525, AM608_04510, AM608_06510, AM608_08685, AM608_08710.
* Raffinose <=> Melibiose. Raffinose + H2O <=> Melibiose + D-Fructose (R02410, EC 3.2.1.26). Catalysed by beta-fructofuranosidase: AM608_04680.
* Stachyose <=> D-Gal alpha 1->6D-Gal alpha 1->6D-Glucose. Stachyose + H2O <=> D-Gal alpha 1->6D-Gal alpha 1->6D-Glucose + D-Fructose (R03635, EC 3.2.1.26). Catalysed by beta-fructofuranosidase: AM608_04680.
* sn-Glycerol 3-phosphate <=> Glycerone phosphate. sn-Glycerol 3-phosphate + NAD+ <=> Glycerone phosphate + NADH + H+ (R00842, EC 1.1.1.94). Catalysed by glycerol-3-phosphate dehydrogenase (NAD(P)+): AM608_05500.
* sn-Glycerol 3-phosphate <=> Glycerone phosphate. sn-Glycerol 3-phosphate + NADP+ <=> Glycerone phosphate + NADPH + H+ (R00844, EC 1.1.1.94). Catalysed by glycerol-3-phosphate dehydrogenase (NAD(P)+): AM608_05500.
* 1-Organyl-2-lyso-sn-glycero-3-phosphocholine <=> 1-Radyl-2-acyl-sn-glycero-3-phosphocholine. 1-Radyl-2-acyl-sn-glycero-3-phosphocholine + H2O <=> 1-Organyl-2-lyso-sn-glycero-3-phosphocholine + Carboxylate (R07387, EC 3.1.1.4). Catalysed by phospholipase A1/A2: AM608_03380.
* 1,2-Diacyl-sn-glycerol <=> Phosphatidate. ATP + 1,2-Diacyl-sn-glycerol <=> ADP + Phosphatidate (R02240, EC 2.7.1.107). Catalysed by diacylglycerol kinase (ATP): AM608_01650.
* Globotriaosylceramide <=> Globoside. H2O + Globoside <=> N-Acetyl-D-galactosamine + Globotriaosylceramide (R05963, EC 3.2.1.52). Catalysed by hexosaminidase: AM608_03905, AM608_04540, AM608_09115, AM608_10385.
* GM3 <=> GM2. GM2 + H2O <=> GM3 + N-Acetyl-D-galactosamine (R06004, EC 3.2.1.52). Catalysed by hexosaminidase: AM608_03905, AM608_04540, AM608_09115, AM608_10385.
* CDP-diacylglycerol <=> Phosphatidylglycerophosphate. CDP-diacylglycerol + sn-Glycerol 3-phosphate <=> CMP + Phosphatidylglycerophosphate (R01801, EC 2.7.8.5). Catalysed by CDP-diacylglycerol---glycerol-3-phosphate 3-phosphatidyltransferase: AM608_10845.
* Cardiolipin <=> Phosphatidylglycerol. 2 Phosphatidylglycerol <=> Cardiolipin + Glycerol (R07390, EC 2.7.8.-). Catalysed by cardiolipin synthase A/B: AM608_06155.
* D-Glucose 6-phosphate <=> D-Fructose 6-phosphate (R00771, EC 5.3.1.9). Catalysed by glucose-6-phosphate isomerase: pgi.
* Lactosylceramide <=> Glucosylceramide. Lactosylceramide + H2O <=> Glucosylceramide + D-Galactose (R03355, EC 3.2.1.23). Catalysed by beta-galactosidase: AM608_01525, AM608_04510, AM608_06510, AM608_08685, AM608_08710.
* Lactosylceramide sulfate <=> Gangliotriaosylceramide-II3 sulfate. Gangliotriaosylceramide-II3 sulfate + H2O <=> Lactosylceramide sulfate + N-Acetyl-D-galactosamine (R12963, EC 3.2.1.52). Catalysed by hexosaminidase: AM608_03905, AM608_04540, AM608_09115, AM608_10385.
* Cys-Gly <=> Glycine + L-Cysteine. Cys-Gly + H2O <=> L-Cysteine + Glycine (R00899, EC 3.4.11.2, 3.4.13.-). Catalysed by aminopeptidase N: AM608_10455; dipeptidase D: AM608_02800.
* R-S-Cysteinylglycine <=> S-Substituted L-cysteine. R-S-Cysteinylglycine + H2O <=> S-Substituted L-cysteine + Glycine (R04951, EC 3.4.11.2, 3.4.13.-). Catalysed by aminopeptidase N: AM608_10455; dipeptidase D: AM608_02800.
* Glutathione disulfide <=> Glutathione. Hydrogen peroxide + 2 Glutathione <=> Glutathione disulfide + 2 H2O (R00274, EC 1.11.1.9). Catalysed by glutathione peroxidase: AM608_04750.
* L-Asparagine <=> L-Aspartate. ATP + L-Aspartate + Ammonia <=> AMP + Diphosphate + L-Asparagine (R00483, EC 6.3.1.1). Catalysed by aspartate--ammonia ligase: AM608_01005.
* L-Asparagine <=> L-Aspartate. L-Asparagine + H2O <=> L-Aspartate + Ammonia (R00485, EC 3.5.1.1). Catalysed by L-asparaginase: ansB (AM608_00430), AM608_04890.
* ITP <=> IMP. ITP + H2O <=> IMP + Diphosphate (R00720, EC 3.6.1.66). Catalysed by XTP/dITP diphosphohydrolase: AM608_04390.
* Dolichyl phosphate D-mannose <=> GDP-mannose + Dolichyl phosphate. GDP-mannose + Dolichyl phosphate <=> GDP + Dolichyl phosphate D-mannose (R01009, EC 2.4.1.83). Catalysed by dolichol-phosphate mannosyltransferase: AM608_01645.
* Acyl-[acyl-carrier protein] <=> trans-2,3-Dehydroacyl-[acyl-carrier protein]. Acyl-[acyl-carrier protein] + NADP+ <=> trans-2,3-Dehydroacyl-[acyl-carrier protein] + NADPH + H+ (R01404, EC 1.3.1.10). Catalysed by enoyl-[acyl-carrier protein] reductase I: AM608_11105.
* Deoxycytidine <=> dCMP. dCMP + H2O <=> Deoxycytidine + Orthophosphate (R01664, EC 3.1.3.5). Catalysed by 5'-nucleotidase: AM608_01445; 5'/3'-nucleotidase: AM608_10390.
* Deoxycytidine <=> dCMP. ATP + Deoxycytidine <=> ADP + dCMP (R01666, EC 2.7.1.74). Catalysed by deoxyadenosine/deoxycytidine kinase: AM608_00530.
* Pyridoxal <=> Pyridoxamine. Pyridoxamine + H2O + Oxygen <=> Pyridoxal + Ammonia + Hydrogen peroxide (R01710, EC 1.4.3.5). Catalysed by pyridoxamine 5'-phosphate oxidase: AM608_05605.
* Pyridoxal <=> Pyridoxine. Pyridoxine + Oxygen <=> Pyridoxal + Hydrogen peroxide (R01711, EC 1.4.3.5). Catalysed by pyridoxamine 5'-phosphate oxidase: AM608_05605.
* O-Acetyl-L-homoserine <=> L-Homoserine. Acetyl-CoA + L-Homoserine <=> CoA + O-Acetyl-L-homoserine (R01776, EC 2.3.1.31). Catalysed by homoserine O-acetyltransferase/O-succinyltransferase: AM608_05570.
* Arachidonate <=> Phosphatidylcholine. Phosphatidylcholine + H2O <=> 1-Acyl-sn-glycero-3-phosphocholine + Arachidonate (R01317, EC 3.1.1.4). Catalysed by phospholipase A1/A2: AM608_03380.
* Nicotinamide-beta-riboside <=> Nicotinamide. Nicotinamide-beta-riboside + Orthophosphate <=> Nicotinamide + alpha-D-Ribose 1-phosphate (R02294, EC 2.4.2.1). Catalysed by purine-nucleoside phosphorylase: AM608_02210.
* Nicotinamide-beta-riboside <=> Nicotinamide D-ribonucleotide. Nicotinamide D-ribonucleotide + H2O <=> Nicotinamide-beta-riboside + Orthophosphate (R02323, EC 3.1.3.5). Catalysed by 5'-nucleotidase: AM608_01445; 5'/3'-nucleotidase: AM608_10390.
* Nicotinamide D-ribonucleotide <=> NAD+. ATP + Nicotinamide D-ribonucleotide <=> Diphosphate + NAD+ (R00137, EC 2.7.7.18). Catalysed by nicotinate-nucleotide adenylyltransferase: AM608_03350.
* Deoxycytidine <=> Deoxyuridine. Deoxycytidine + H2O <=> Deoxyuridine + Ammonia (R02485, EC 3.5.4.5). Catalysed by cytidine deaminase: AM608_00570.
* Deoxyuridine <=> dUMP. ATP + Deoxyuridine <=> ADP + dUMP (R02099, EC 2.7.1.21). Catalysed by thymidine kinase: AM608_10290.
* Deoxyuridine <=> dUMP. dUMP + H2O <=> Deoxyuridine + Orthophosphate (R02102, EC 3.1.3.5). Catalysed by 5'-nucleotidase: AM608_01445; 5'/3'-nucleotidase: AM608_10390.
* Deoxyuridine <=> Uracil. Deoxyuridine + Orthophosphate <=> Uracil + 2-Deoxy-D-ribose 1-phosphate (R02484, EC 2.4.2.3, 2.4.2.1). Catalysed by uridine phosphorylase: AM608_01625; purine-nucleoside phosphorylase: AM608_02210.
* (R)-S-Lactoylglutathione <=> Methylglyoxal. (R)-S-Lactoylglutathione <=> Glutathione + Methylglyoxal (R02530, EC 4.4.1.5). Catalysed by lactoylglutathione lyase: AM608_06630.
* beta-D-Fructose 6-phosphate <=> alpha-D-Glucose 6-phosphate. alpha-D-Glucose 6-phosphate <=> beta-D-Fructose 6-phosphate (R02740, EC 5.3.1.9). Catalysed by glucose-6-phosphate isomerase: pgi.
* 2-Deoxy-D-ribose 5-phosphate <=> D-Glyceraldehyde 3-phosphate. 2-Deoxy-D-ribose 5-phosphate <=> D-Glyceraldehyde 3-phosphate + Acetaldehyde (R01066, EC 4.1.2.4). Catalysed by deoxyribose-phosphate aldolase: AM608_10905.
* 3-Oxoacyl-[acyl-carrier protein] <=> (3R)-3-Hydroxyacyl-[acyl-carrier protein]. (3R)-3-Hydroxyacyl-[acyl-carrier protein] + NADP+ <=> 3-Oxoacyl-[acyl-carrier protein] + NADPH + H+ (R02767, EC 1.1.1.100). Catalysed by 3-oxoacyl-[acyl-carrier protein] reductase: AM608_08140, AM608_11150.
* (3R)-3-Hydroxyacyl-[acyl-carrier protein] <=> trans-2,3-Dehydroacyl-[acyl-carrier protein]. (3R)-3-Hydroxyacyl-[acyl-carrier protein] <=> trans-2,3-Dehydroacyl-[acyl-carrier protein] + H2O (R10208, EC 4.2.1.59). Catalysed by 3-hydroxyacyl-[acyl-carrier-protein] dehydratase: AM608_01305, AM608_06010, AM608_06015; UDP-3-O-[3-hydroxymyristoyl] N-acetylglucosamine deacetylase / 3-hydroxyacyl-[acyl-carrier-protein] dehydratase: AM608_01260.
* UDP-N-acetylmuramoyl-L-alanine <=> UDP-N-acetylmuramoyl-L-alanyl-D-glutamate. ATP + UDP-N-acetylmuramoyl-L-alanine + D-Glutamate <=> ADP + Orthophosphate + UDP-N-acetylmuramoyl-L-alanyl-D-glutamate (R02783, EC 6.3.2.9). Catalysed by UDP-N-acetylmuramoylalanine--D-glutamate ligase: AM608_10320.
* UDP-N-acetylmuramoyl-L-alanyl-gamma-D-glutamyl-L-lysine <=> UDPMurNAc(oyl-L-Ala-D-gamma-Glu-L-Lys-D-Ala-D-Ala). ATP + UDP-N-acetylmuramoyl-L-alanyl-gamma-D-glutamyl-L-lysine + D-Alanyl-D-alanine <=> ADP + Orthophosphate + UDPMurNAc(oyl-L-Ala-D-gamma-Glu-L-Lys-D-Ala-D-Ala) (R04573, EC 6.3.2.10). Catalysed by UDP-N-acetylmuramoyl-tripeptide--D-alanyl-D-alanine ligase: AM608_07085.
* UDPMurNAc(oyl-L-Ala-D-gamma-Glu-L-Lys-D-Ala-D-Ala) <=> MurAc(oyl-L-Ala-D-gamma-Glu-L-Lys-D-Ala-D-Ala)-diphospho-undecaprenol. UDPMurNAc(oyl-L-Ala-D-gamma-Glu-L-Lys-D-Ala-D-Ala) + di-trans,poly-cis-Undecaprenyl phosphate <=> UMP + MurAc(oyl-L-Ala-D-gamma-Glu-L-Lys-D-Ala-D-Ala)-diphospho-undecaprenol (R05629, EC 2.7.8.13). Catalysed by phospho-N-acetylmuramoyl-pentapeptide-transferase: AM608_04020.
* MurAc(oyl-L-Ala-D-gamma-Glu-L-Lys-D-Ala-D-Ala)-diphospho-undecaprenol <=> Undecaprenyl-diphospho-N-acetylmuramoyl-(N-acetylglucosamine)-L-alanyl-gamma-D-glutamyl-L-lysyl-D-alanyl-D-alanine. MurAc(oyl-L-Ala-D-gamma-Glu-L-Lys-D-Ala-D-Ala)-diphospho-undecaprenol + UDP-N-acetyl-alpha-D-glucosamine <=> Undecaprenyl-diphospho-N-acetylmuramoyl-(N-acetylglucosamine)-L-alanyl-gamma-D-glutamyl-L-lysyl-D-alanyl-D-alanine + UDP (R05662, EC 2.4.1.227). Catalysed by UDP-N-acetylglucosamine--N-acetylmuramyl-(pentapeptide) pyrophosphoryl-undecaprenol N-acetylglucosamine transferase: AM608_03010.
* XTP <=> Xanthosine 5'-phosphate. XTP + H2O <=> Xanthosine 5'-phosphate + Diphosphate (R02720, EC 3.6.1.66). Catalysed by XTP/dITP diphosphohydrolase: AM608_04390.
* Pantetheine <=> Pantetheine 4'-phosphate. ATP + Pantetheine <=> ADP + Pantetheine 4'-phosphate (R02971, EC 2.7.1.33). Catalysed by type III pantothenate kinase: AM608_06950.
* UDP-N-acetylmuramoyl-L-alanine <=> UDP-N-acetylmuramate. ATP + UDP-N-acetylmuramate + L-Alanine <=> ADP + Orthophosphate + UDP-N-acetylmuramoyl-L-alanine (R03193, EC 6.3.2.8). Catalysed by UDP-N-acetylmuramate--alanine ligase: AM608_03000.
* 2-Carboxy-2,5-dihydro-5-oxofuran-2-acetate <=> 2-Oxo-2,3-dihydrofuran-5-acetate. 2-Carboxy-2,5-dihydro-5-oxofuran-2-acetate <=> 2-Oxo-2,3-dihydrofuran-5-acetate + CO2 (R03470, EC 4.1.1.44). Catalysed by 4-carboxymuconolactone decarboxylase: AM608_10115.
* 3'-AMP <=> Adenosine. 3'-AMP + H2O <=> Adenosine + Orthophosphate (R01562, EC 3.1.3.6). Catalysed by 5'/3'-nucleotidase: AM608_10390.
* 3'-UMP <=> Uridine. 3'-UMP + H2O <=> Uridine + Orthophosphate (R01877, EC 3.1.3.6). Catalysed by 5'/3'-nucleotidase: AM608_10390.
* Carbamate <=> Carbamoyl phosphate. ATP + Carbamate <=> ADP + Carbamoyl phosphate (R01395, EC 6.3.5.5). Catalysed by carbamoyl-phosphate synthase large subunit: AM608_01945; carbamoyl-phosphate synthase small subunit: AM608_04945.
* D-Allose 6-phosphate <=> D-Allulose 6-phosphate (R09030, EC 5.3.1.6). Catalysed by ribose 5-phosphate isomerase B: AM608_07480.
* L-Selenocysteine <=> L-Alanine + Hydrogen selenide. L-Selenocysteine + Reduced acceptor <=> Hydrogen selenide + L-Alanine + Acceptor (R03599, EC 4.4.1.16). Catalysed by cysteine desulfurase / selenocysteine lyase: AM608_01680.
* Linoleate <=> Phosphatidylcholine. Phosphatidylcholine + H2O <=> 1-Acyl-sn-glycero-3-phosphocholine + Linoleate (R07064, EC 3.1.1.4). Catalysed by phospholipase A1/A2: AM608_03380.
* Glutaminyl-tRNA <=> L-Glutamine. ATP + L-Glutamine + tRNA(Gln) <=> AMP + Diphosphate + Glutaminyl-tRNA (R03652, EC 6.1.1.18). Catalysed by glutaminyl-tRNA synthetase: AM608_09530.
* 3'-CMP <=> Cytidine. 3'-CMP + H2O <=> Cytidine + Orthophosphate (R02370, EC 3.1.3.6). Catalysed by 5'/3'-nucleotidase: AM608_10390.
* Globoside <=> alpha-D-Galactosyl-(1->4)-beta-D-galactosyl-(1->4)-beta-D-glucosyl-(1<->1)-ceramide. alpha-D-Galactosyl-(1->4)-beta-D-galactosyl-(1->4)-beta-D-glucosyl-(1<->1)-ceramide + N-Acetyl-D-galactosamine <=> Globoside + H2O (R04184, EC 3.2.1.52). Catalysed by hexosaminidase: AM608_03905, AM608_04540, AM608_09115, AM608_10385.
* N-Acetyl-D-galactosaminyl-(N-acetylneuraminyl)-D-galactosyl-D-glucosylceramide <=> GM3. N-Acetyl-D-galactosaminyl-(N-acetylneuraminyl)-D-galactosyl-D-glucosylceramide + H2O <=> GM3 + N-Acetyl-D-galactosamine (R04586, EC 3.2.1.52). Catalysed by hexosaminidase: AM608_03905, AM608_04540, AM608_09115, AM608_10385.
* GM3 <=> Lactosylceramide. Lactosylceramide + N-Acetylneuraminate <=> GM3 + H2O (R03491, EC 3.2.1.18). Catalysed by sialidase-1: AM608_03550.
* L-Selenocystathionine <=> Selenohomocysteine. L-Selenocystathionine + H2O <=> Selenohomocysteine + Ammonia + Pyruvate (R04941, EC 4.4.1.13). Catalysed by cysteine-S-conjugate beta-lyase: AM608_04015.
* Selenohomocysteine <=> L-Selenomethionine. Selenohomocysteine + 5-Methyltetrahydropteroyltri-L-glutamate <=> L-Selenomethionine + Tetrahydropteroyltri-L-glutamate (R09365, EC 2.1.1.14). Catalysed by 5-methyltetrahydropteroyltriglutamate--homocysteine methyltransferase: AM608_01130.
* L-Selenomethionine <=> Selenomethionyl-tRNA(Met). ATP + L-Selenomethionine + tRNA(Met) <=> AMP + Diphosphate + Selenomethionyl-tRNA(Met) (R04773, EC 6.1.1.10). Catalysed by methionyl-tRNA synthetase: AM608_01660.
* GA2 <=> Lactosylceramide. GA2 + H2O <=> Lactosylceramide + N-Acetyl-D-galactosamine (R03492, EC 3.2.1.52). Catalysed by hexosaminidase: AM608_03905, AM608_04540, AM608_09115, AM608_10385.
* Guanosine 3'-phosphate <=> Guanosine. Guanosine 3'-phosphate + H2O <=> Guanosine + Orthophosphate (R02148, EC 3.1.3.6). Catalysed by 5'/3'-nucleotidase: AM608_10390.
* L-Allothreonine <=> Glycine. L-Allothreonine <=> Glycine + Acetaldehyde (R06171, EC 4.1.2.48). Catalysed by threonine aldolase: AM608_04090.
* 1-(1-Alkenyl)-sn-glycero-3-phosphoethanolamine <=> O-1-Alk-1-enyl-2-acyl-sn-glycero-3-phosphoethanolamine. O-1-Alk-1-enyl-2-acyl-sn-glycero-3-phosphoethanolamine + H2O <=> 1-(1-Alkenyl)-sn-glycero-3-phosphoethanolamine + Carboxylate (R07379, EC 3.1.1.4). Catalysed by phospholipase A1/A2: AM608_03380.
* Linamarin <=> Acetone cyanohydrin. Linamarin + H2O <=> Acetone cyanohydrin + beta-D-Glucose (R10040, EC 3.2.1.21). Catalysed by beta-glucosidase: AM608_05750, AM608_08690, AM608_09525.
* (S)-2-Aminobutanoate <=> 2-Oxobutanoate. (S)-2-Aminobutanoate + 2-Oxoglutarate <=> 2-Oxobutanoate + L-Glutamate (R10991, EC 2.6.1.42). Catalysed by branched-chain amino acid aminotransferase: AM608_00405, AM608_06475.
* Dextran <=> Isomaltose (R11309, EC 3.2.1.11). Catalysed by dextranase: AM608_07875.
* Daidzin <=> Daidzein. Daidzin + H2O <=> Daidzein + beta-D-Glucose (R13051, EC 3.2.1.21). Catalysed by beta-glucosidase: AM608_05750, AM608_08690, AM608_09525.
* Acyl-[acyl-carrier protein] + Malonyl-[acyl-carrier protein] <=> 3-Oxoacyl-[acyl-carrier protein] + CO2 + Acyl-carrier protein (R02768, EC 2.3.1.179, 2.3.1.41). Catalysed by 3-oxoacyl-[acyl-carrier-protein] synthase I: AM608_07165, AM608_07770; 3-oxoacyl-[acyl-carrier-protein] synthase II: AM608_07150, AM608_10245.

[Other genes on the map]
* AM608_01045: ATP F0F1 synthase subunit alpha [K02111; EC 7.1.2.2, 7.2.2.1]
* AM608_07815: ATP synthase subunit beta [K02112; EC 7.1.2.2, 7.2.2.1]
* AM608_01050: ATP synthase subunit delta [K02113]
* AM608_07810: ATP synthase subunit delta [K02114]
* AM608_01035: ATP F0F1 synthase subunit gamma [K02115]
* AM608_02630: glucosamine-6-phosphate deaminase [K02564; EC 3.5.99.6]
* AM608_00390: penicillin-binding protein [K03587; EC 3.4.16.4]
* AM608_01510: NADH dehydrogenase [K03885; EC 1.6.5.9]
* AM608_08475: penicillin-binding protein [K05366; EC 2.4.99.28, 3.4.16.4]
* AM608_11005: penicillin-binding protein [K05366; EC 2.4.99.28, 3.4.16.4]
* AM608_10665: penicillin-binding protein [K05515; EC 3.4.16.4]

[Modules complete in this genome]
* Cysteine biosynthesis, serine => cysteine (M00021)
* C10-C20 isoprenoid biosynthesis, bacteria (M00364)
* De novo purine biosynthesis, PRPP + glutamine => IMP (M00048)
* beta-Oxidation, acyl-CoA synthesis (M00086)
* CMP-KDO biosynthesis, ribulose-5P => CMP-KDO (M00063)
* C1-unit interconversion, prokaryotes (M00140)
* Citrate cycle, second carbon oxidation, 2-oxoglutarate => oxaloacetate (M00011)
* Glycolysis, core module involving three-carbon compounds (M00002)
* Gluconeogenesis, oxaloacetate => fructose-6P (M00003)
* PRPP biosynthesis, ribose-5P => PRPP (M00005)
* Pentose phosphate pathway, non-oxidative phase, fructose-6P => ribose-5P (M00007)
* Coenzyme A biosynthesis, pantothenate => CoA (M00120)
* Heme biosynthesis, plants and bacteria, glutamate => heme (M00121)
* Biotin biosynthesis, pimeloyl-ACP/CoA => biotin (M00123)
* Galactose degradation, Leloir pathway, galactose => alpha-D-glucose-1P (M00632)
* UDP-Gal biosynthesis, Gal => UDP-Gal (M00554)
* F-type ATPase, prokaryotes and chloroplasts (M00157)
* Phosphate acetyltransferase-acetate kinase pathway, acetyl-CoA => acetate (M00579)
* Fatty acid biosynthesis, elongation (M00083)
* Pyruvate oxidation, pyruvate => acetyl-CoA (M00307)
* Phosphatidylethanolamine (PE) biosynthesis, PA => PS => PE (M00093)
* dTDP-L-Rha biosynthesis, Glc-1P => dTDP-L-Rha (M00793)
* Lipoic acid biosynthesis, plants and bacteria, octanoyl-ACP => dihydrolipoyl-E2/H (M00881)
* Proline degradation, proline => glutamate (M00970)
* GDP-Man biosynthesis, Fru-6P => GDP-Man (M01000)

[Related pathways]
* Glycolysis / Gluconeogenesis; Citrate cycle (TCA cycle); Pentose phosphate pathway; Pentose and glucuronate interconversions; Fructose and mannose metabolism; Galactose metabolism; Fatty acid biosynthesis; Ubiquinone and other terpenoid-quinone biosynthesis; Oxidative phosphorylation; Arginine biosynthesis; Purine metabolism; Pyrimidine metabolism; Alanine, aspartate and glutamate metabolism; Glycine, serine and threonine metabolism; Monobactam biosynthesis; Cysteine and methionine metabolism; Valine, leucine and isoleucine degradation; Valine, leucine and isoleucine biosynthesis; Lysine biosynthesis; Lysine degradation; Arginine and proline metabolism; Phenylalanine metabolism; Benzoate degradation; Phenylalanine, tyrosine and tryptophan biosynthesis; Novobiocin biosynthesis; beta-Alanine metabolism; Taurine and hypotaurine metabolism; Selenocompound metabolism; Cyanoamino acid metabolism; D-Amino acid metabolism; Glutathione metabolism; Starch and sucrose metabolism; Other glycan degradation; Amino sugar and nucleotide sugar metabolism; Streptomycin biosynthesis; Polyketide sugar unit biosynthesis; Acarbose and validamycin biosynthesis; Lipopolysaccharide biosynthesis; O-Antigen nucleotide sugar biosynthesis; O-Antigen repeat unit biosynthesis; Exopolysaccharide biosynthesis; Peptidoglycan biosynthesis; Teichoic acid biosynthesis; Glycerolipid metabolism; Glycerophospholipid metabolism; Ether lipid metabolism; alpha-Linolenic acid metabolism; Sphingolipid metabolism; Pyruvate metabolism; Glyoxylate and dicarboxylate metabolism; Propanoate metabolism; One carbon pool by folate; Methane metabolism; Carbon fixation by Calvin cycle; Other carbon fixation pathways; Thiamine metabolism; Riboflavin metabolism; Vitamin B6 metabolism; Nicotinate and nicotinamide metabolism; Pantothenate and CoA biosynthesis; Biotin metabolism; Lipoic acid metabolism; Folate biosynthesis; Porphyrin metabolism; Terpenoid backbone biosynthesis; Nitrogen metabolism; Sulfur metabolism; Degradation of flavonoids; Biosynthesis of various plant secondary metabolites
